Fatty acid degradation - Paenibacillus sp. FSL R5-0345
KEGG pathway paef00071
Organism: Paenibacillus sp. FSL R5-0345 (Prokaryotes > Bacteria > Bacilli > Paenibacillus)
Derived from the reference map by orthology, which does not show that the pathway is active here.
Class: Metabolism > Lipid metabolism

Reactions:
  3-Oxohexanoyl-CoA <=> Butanoyl-CoA + Acetyl-CoA. Acetyl-CoA + Butanoyl-CoA <=> CoA + 3-Oxohexanoyl-CoA (R01177, EC 2.3.1.9). Catalysed by acetyl-CoA C-acetyltransferase: R50345_06455.
  Acetoacetyl-CoA <=> Acetyl-CoA. 2 Acetyl-CoA <=> CoA + Acetoacetyl-CoA (R00238, EC 2.3.1.9). Catalysed by acetyl-CoA C-acetyltransferase: R50345_06455.
  Primary alcohol <=> Aldehyde. Primary alcohol + NAD+ <=> Aldehyde + NADH + H+ (R00623, EC 1.1.1.1). Catalysed by S-(hydroxymethyl)glutathione dehydrogenase / alcohol dehydrogenase: R50345_16500; acetaldehyde dehydrogenase / alcohol dehydrogenase: R50345_21790; alcohol dehydrogenase, propanol-preferring: R50345_30345.
  Aldehyde <=> Fatty acid. Aldehyde + NAD+ + H2O <=> Fatty acid + NADH + H+ (R00631, EC 1.2.1.3). Catalysed by aldehyde dehydrogenase (NAD+): R50345_29465.
